A KEGG organism pathway
Organism: Paraburkholderia kirstenboschensis (Prokaryotes > Bacteria > Betaproteobacteria > Paraburkholderia) (part 3 of 3)
Projected from a reference pathway through KEGG orthologs, so not all of it need apply to this organism.

## Further reactions
- L-Rhamnonate <=> 2-Dehydro-3-deoxy-L-rhamnonate. L-Rhamnonate <=> 2-Dehydro-3-deoxy-L-rhamnonate + H2O (R03774, EC 4.2.1.90). Catalysed by L-rhamnonate dehydratase: rhmD (RW095_19225).
- 2-Dehydro-3-deoxy-L-rhamnonate <=> 2,4-Diketo-3-deoxy-L-fuconate. 2-Dehydro-3-deoxy-L-rhamnonate + NAD+ <=> 2,4-Diketo-3-deoxy-L-fuconate + NADH + H+ (R11339, EC 1.1.1.401). Catalysed by 2-dehydro-3-deoxy-L-rhamnonate dehydrogenase (NAD+): RW095_08765, RW095_19215.
- D-Mannonate <=> D-Fructuronate. D-Mannonate + NAD+ <=> D-Fructuronate + NADH + H+ (R02454, EC 1.1.1.57). Catalysed by fructuronate reductase: RW095_22060.
- (4R,7R)-4-Isopropenyl-7-methyl-2-oxo-oxepanone <=> (3R)-6-Hydroxy-3-isopropenyl-heptanoate. (4R,7R)-4-Isopropenyl-7-methyl-2-oxo-oxepanone + H2O <=> (3R)-6-Hydroxy-3-isopropenyl-heptanoate (R06390, EC 3.1.1.83). Catalysed by epsilon-lactone hydrolase: RW095_37105.
- epsilon-Caprolactone <=> 6-Hydroxyhexanoic acid. epsilon-Caprolactone + H2O <=> 6-Hydroxyhexanoic acid (R03751, EC 3.1.1.17, 3.1.1.83). Catalysed by gluconolactonase: RW095_01955, RW095_06470, RW095_17400; epsilon-lactone hydrolase: RW095_37105.
- N-Succinyl-LL-2,6-diaminoheptanedioate <=> LL-2,6-Diaminoheptanedioate. N-Succinyl-LL-2,6-diaminoheptanedioate + H2O <=> Succinate + LL-2,6-Diaminoheptanedioate (R02734, EC 3.5.1.18). Catalysed by succinyl-diaminopimelate desuccinylase: dapE (RW095_25865).
- LL-2,6-Diaminoheptanedioate <=> meso-2,6-Diaminoheptanedioate (R02735, EC 5.1.1.7). Catalysed by diaminopimelate epimerase: dapF (RW095_35610).
- meso-2,6-Diaminoheptanedioate <=> L-Lysine. meso-2,6-Diaminoheptanedioate <=> L-Lysine + CO2 (R00451, EC 4.1.1.20). Catalysed by diaminopimelate decarboxylase: lysA (RW095_33660).
- 4-Hydroxy-3-methoxy-benzaldehyde <=> Vanillate. 4-Hydroxy-3-methoxy-benzaldehyde + NAD+ + H2O <=> Vanillate + NADH + H+ (R05699, EC 1.2.1.67). Catalysed by vanillin dehydrogenase: RW095_18925.
- L-Fuculose 1-phosphate <=> (S)-Lactaldehyde + Glycerone phosphate. L-Fuculose 1-phosphate <=> Glycerone phosphate + (S)-Lactaldehyde (R02262, EC 4.1.2.17). Catalysed by L-fuculose-phosphate aldolase: RW095_21825.
- 2-Carboxy-2,5-dihydro-5-oxofuran-2-acetate <=> 3-Carboxy-cis,cis-muconate (R03307, EC 5.5.1.2). Catalysed by 3-carboxy-cis,cis-muconate cycloisomerase: RW095_02885, RW095_17570.
- 2-Carboxy-2,5-dihydro-5-oxofuran-2-acetate <=> 2-Oxo-2,3-dihydrofuran-5-acetate. 2-Carboxy-2,5-dihydro-5-oxofuran-2-acetate <=> 2-Oxo-2,3-dihydrofuran-5-acetate + CO2 (R03470, EC 4.1.1.44). Catalysed by 4-carboxymuconolactone decarboxylase: RW095_01070, RW095_14635, pcaC (RW095_17580), RW095_20525, RW095_27285.
- 3-Hydroxy-3-(4-methylpent-3-en-1-yl)glutaryl-CoA <=> 7-Methyl-3-oxo-6-octenoyl-CoA. 3-Hydroxy-3-(4-methylpent-3-en-1-yl)glutaryl-CoA <=> 7-Methyl-3-oxo-6-octenoyl-CoA + Acetate (R08090, EC 4.1.3.4). Catalysed by hydroxymethylglutaryl-CoA lyase: RW095_10320, RW095_15280, RW095_36095, RW095_37950.
- 7-Methyl-3-oxo-6-octenoyl-CoA <=> 5-Methylhex-4-enoyl-CoA + Acetyl-CoA. 7-Methyl-3-oxo-6-octenoyl-CoA + CoA <=> 5-Methylhex-4-enoyl-CoA + Acetyl-CoA (R08091, EC 2.3.1.16). Catalysed by acetyl-CoA acyltransferase: RW095_37255.
- (2E)-5-Methylhexa-2,4-dienoyl-CoA <=> 3-Hydroxy-5-methylhex-4-enoyl-CoA. (2E)-5-Methylhexa-2,4-dienoyl-CoA + H2O <=> 3-Hydroxy-5-methylhex-4-enoyl-CoA (R08093, EC 4.2.1.17). Catalysed by enoyl-CoA hydratase: RW095_33075.
- 5-Methyl-3-oxo-4-hexenoyl-CoA <=> 3-Methylcrotonyl-CoA. 5-Methyl-3-oxo-4-hexenoyl-CoA + CoA <=> 3-Methylcrotonyl-CoA + Acetyl-CoA (R08095, EC 2.3.1.16). Catalysed by acetyl-CoA acyltransferase: RW095_37255.
- 2-Chloromaleylacetate <=> 2-Maleylacetate. 2-Chloromaleylacetate + NADH <=> 2-Maleylacetate + NAD+ + Cl- (R05355, EC 1.3.1.32). Catalysed by maleylacetate reductase: RW095_29885.
- 2-Aminoethylphosphonate <=> Phosphonoacetaldehyde. 2-Aminoethylphosphonate + Pyruvate <=> Phosphonoacetaldehyde + L-Alanine (R04152, EC 2.6.1.37). Catalysed by 2-aminoethylphosphonate-pyruvate transaminase: RW095_11990, RW095_28635.
- O-Phospho-L-serine <=> 3-Phosphonooxypyruvate. O-Phospho-L-serine + 2-Oxoglutarate <=> 3-Phosphonooxypyruvate + L-Glutamate (R04173, EC 2.6.1.52). Catalysed by phosphoserine aminotransferase: serC (RW095_02570), serC (RW095_23340), serC (RW095_38400).
- 2,3,4,5-Tetrahydrodipicolinate <=> (2S,4S)-4-Hydroxy-2,3,4,5-tetrahydrodipicolinate. 2,3,4,5-Tetrahydrodipicolinate + NAD+ + H2O <=> (2S,4S)-4-Hydroxy-2,3,4,5-tetrahydrodipicolinate + NADH + H+ (R04198, EC 1.17.1.8). Catalysed by 4-hydroxy-tetrahydrodipicolinate reductase: dapB (RW095_32565).
- 2,3,4,5-Tetrahydrodipicolinate <=> (2S,4S)-4-Hydroxy-2,3,4,5-tetrahydrodipicolinate. 2,3,4,5-Tetrahydrodipicolinate + NADP+ + H2O <=> (2S,4S)-4-Hydroxy-2,3,4,5-tetrahydrodipicolinate + NADPH + H+ (R04199, EC 1.17.1.8). Catalysed by 4-hydroxy-tetrahydrodipicolinate reductase: dapB.
- 3-Chloro-cis,cis-muconate <=> Protoanemonin. 3-Chloro-cis,cis-muconate <=> Protoanemonin + Hydrochloric acid + CO2 (R05390, EC 5.5.1.1). Catalysed by muconate cycloisomerase: RW095_28340.
- Protoanemonin <=> cis-Acetylacrylate. Protoanemonin + H2O <=> cis-Acetylacrylate (R05510, EC 3.1.1.45). Catalysed by carboxymethylenebutenolidase: RW095_13610, RW095_16385, RW095_35790.
- 2-Pyrone-4,6-dicarboxylate <=> (1E)-4-Oxobut-1-ene-1,2,4-tricarboxylate. 2-Pyrone-4,6-dicarboxylate + H2O <=> (1E)-4-Oxobut-1-ene-1,2,4-tricarboxylate (R04277, EC 3.1.1.57). Catalysed by 2-pyrone-4,6-dicarboxylate lactonase: RW095_18475.
- 2-Bromomaleylacetate <=> 2-Maleylacetate. 2-Bromomaleylacetate + NADH + H+ <=> 2-Maleylacetate + NAD+ + Bromide (R07781, EC 1.3.1.32). Catalysed by maleylacetate reductase: RW095_29885.
- 2,3,4,5-Tetrahydrodipicolinate <=> N-Succinyl-2-L-amino-6-oxoheptanedioate. Succinyl-CoA + 2,3,4,5-Tetrahydrodipicolinate + H2O <=> CoA + N-Succinyl-2-L-amino-6-oxoheptanedioate (R04365, EC 2.3.1.117). Catalysed by 2,3,4,5-tetrahydropyridine-2,6-dicarboxylate N-succinyltransferase: dapD (RW095_25875).
- N-Succinyl-LL-2,6-diaminoheptanedioate <=> N-Succinyl-2-L-amino-6-oxoheptanedioate. N-Succinyl-LL-2,6-diaminoheptanedioate + 2-Oxoglutarate <=> N-Succinyl-2-L-amino-6-oxoheptanedioate + L-Glutamate (R04475, EC 2.6.1.17). Catalysed by acetylornithine/N-succinyldiaminopimelate aminotransferase: RW095_31255; N-succinyldiaminopimelate aminotransferase: dapC (RW095_25880).
- 4-Carboxy-4-hydroxy-2-oxoadipate <=> (1E,3E)-4-Hydroxybuta-1,3-diene-1,2,4-tricarboxylate. 4-Carboxy-4-hydroxy-2-oxoadipate <=> (1E)-4-Oxobut-1-ene-1,2,4-tricarboxylate + H2O (R04478, EC 4.2.1.83). Catalysed by 4-oxalmesaconate hydratase: RW095_05335, RW095_10070.
- (1E,3E)-4-Hydroxybuta-1,3-diene-1,2,4-tricarboxylate <=> (1E)-4-Oxobut-1-ene-1,2,4-tricarboxylate. (1E)-4-Oxobut-1-ene-1,2,4-tricarboxylate <=> (1E,3E)-4-Hydroxybuta-1,3-diene-1,2,4-tricarboxylate (R07839, EC 5.3.2.8). Catalysed by 4-oxalomesaconate tautomerase: RW095_18410.
- cis-4-Carboxymethylenebut-2-en-4-olide <=> 2-Maleylacetate. cis-4-Carboxymethylenebut-2-en-4-olide + H2O <=> 2-Maleylacetate (R03893, EC 3.1.1.45). Catalysed by carboxymethylenebutenolidase: RW095_13610, RW095_16385, RW095_35790.
- Ethanol <=> Acetaldehyde. Ethanol + 2 Ferricytochrome c <=> 2 Ferrocytochrome c + Acetaldehyde + 2 H+ (R05198, EC 1.1.2.8). Catalysed by alcohol dehydrogenase (cytochrome c): RW095_16515.
- 2-Chloroethanol <=> Chloroacetaldehyde. 2-Chloroethanol + 2 Ferricytochrome c <=> Chloroacetaldehyde + 2 Ferrocytochrome c + 2 H+ (R05285, EC 1.1.2.8). Catalysed by alcohol dehydrogenase (cytochrome c): RW095_16515.
- Chloroacetaldehyde <=> Chloroacetic acid. Chloroacetaldehyde + NAD+ + H2O <=> Chloroacetic acid + NADH + H+ (R05286, EC 1.2.1.3). Catalysed by aldehyde dehydrogenase (NAD+): RW095_01005, RW095_12055, RW095_12295, RW095_17775, RW095_22020, RW095_22635, RW095_28575, RW095_29285, RW095_36505, RW095_39870.
- Chloroacetic acid <=> Glycolate. Chloroacetic acid + H2O <=> Glycolate + Hydrochloric acid (R05287, EC 3.8.1.2, 3.8.1.3). Catalysed by 2-haloacid dehalogenase: RW095_09890, RW095_12290, RW095_12375, RW095_25765, RW095_33220; haloacetate dehalogenase: RW095_36060.
- 4-Methylmuconolactone <=> 3-Methyl-cis,cis-hexadienedioate (R05300, EC 5.5.1.1). Catalysed by muconate cycloisomerase: RW095_28340.
- trans-3-Chloro-2-propene-1-ol <=> trans-3-Chloroallyl aldehyde. trans-3-Chloro-2-propene-1-ol + NAD+ <=> trans-3-Chloroallyl aldehyde + NADH + H+ (R05233, EC 1.1.1.1). Catalysed by S-(hydroxymethyl)glutathione dehydrogenase / alcohol dehydrogenase: RW095_31910; alcohol dehydrogenase, propanol-preferring: RW095_20050, adhP.
- trans-3-Chloroallyl aldehyde <=> trans-3-Chloroacrylic acid. trans-3-Chloroallyl aldehyde + H2O <=> trans-3-Chloroacrylic acid + 2 H+ (R05237, EC 1.2.1.3). Catalysed by aldehyde dehydrogenase (NAD+): RW095_01005, RW095_12055, RW095_12295, RW095_17775, RW095_22020, RW095_22635, RW095_28575, RW095_29285, RW095_36505, RW095_39870.
- cis-3-Chloro-2-propene-1-ol <=> cis-3-Chloroallyl aldehyde. cis-3-Chloro-2-propene-1-ol + NAD+ <=> cis-3-Chloroallyl aldehyde + NADH + H+ (R05234, EC 1.1.1.1). Catalysed by S-(hydroxymethyl)glutathione dehydrogenase / alcohol dehydrogenase: RW095_31910; alcohol dehydrogenase, propanol-preferring: RW095_20050, adhP.
- cis-3-Chloroallyl aldehyde <=> cis-3-Chloroacrylic acid. cis-3-Chloroallyl aldehyde + H2O <=> cis-3-Chloroacrylic acid + 2 H+ (R05238, EC 1.2.1.3). Catalysed by aldehyde dehydrogenase (NAD+): RW095_01005, RW095_12055, RW095_12295, RW095_17775, RW095_22020, RW095_22635, RW095_28575, RW095_29285, RW095_36505, RW095_39870.
- Fluorene <=> Fluoren-9-ol. Fluorene + Oxygen + NADH + H+ <=> Fluoren-9-ol + NAD+ + H2O (R05422, EC 1.14.12.12, 1.14.12.-). Catalysed by naphthalene 1,2-dioxygenase ferredoxin component: RW095_30740.
- Fluorene <=> (+)-(3S,4R)-cis-3,4-Dihydroxy-3,4-dihydrofluorene. Fluorene + Oxygen + NADH + H+ <=> (+)-(3S,4R)-cis-3,4-Dihydroxy-3,4-dihydrofluorene + NAD+ (R05423, EC 1.14.12.12). Catalysed by naphthalene 1,2-dioxygenase ferredoxin component: RW095_30740.
- Ethylbenzene <=> Styrene. Ethylbenzene <=> Styrene + 2 H+ (R05424, EC 1.14.12.12). Catalysed by naphthalene 1,2-dioxygenase ferredoxin component: RW095_30740.
- Phenylacetaldehyde <=> Phenylacetic acid. Phenylacetaldehyde + NAD+ + H2O <=> Phenylacetic acid + NADH + H+ (R02536, EC 1.2.1.39). Catalysed by phenylacetaldehyde dehydrogenase: RW095_29880.
- Ethylbenzene <=> (S)-1-Phenylethanol. Ethylbenzene + Oxygen + NADH + H+ <=> (S)-1-Phenylethanol + NAD+ + H2O (R05425, EC 1.14.12.12). Catalysed by naphthalene 1,2-dioxygenase ferredoxin component: RW095_30740.
- Acetophenone <=> 2-Hydroxyacetophenone. 2 Acetophenone + Oxygen <=> 2 2-Hydroxyacetophenone (R05427, EC 1.14.12.12). Catalysed by naphthalene 1,2-dioxygenase ferredoxin component: RW095_30740.
- Benzoylacetyl-CoA <=> Benzoyl-CoA. Benzoylacetyl-CoA + CoA <=> Benzoyl-CoA + Acetyl-CoA (R05506, EC 2.3.1.16). Catalysed by acetyl-CoA acyltransferase: RW095_37255.
- (S)-1-Phenylethanol <=> Acetophenone. (S)-1-Phenylethanol + Oxygen + NADH + H+ <=> Acetophenone + NAD+ + 2 H2O (R05426, EC 1.14.12.12). Catalysed by naphthalene 1,2-dioxygenase ferredoxin component: RW095_30740.
- 3-(3-Hydroxyphenyl)propanoic acid <=> 3-(2,3-Dihydroxyphenyl)propanoate. 3-(3-Hydroxyphenyl)propanoic acid + Oxygen + NADH + H+ <=> 3-(2,3-Dihydroxyphenyl)propanoate + H2O + NAD+ (R06786, EC 1.14.13.127). Catalysed by 3-(3-hydroxy-phenyl)propionate hydroxylase: RW095_13360, RW095_21035.
- 4-Chlorocatechol <=> 3-Chloro-cis,cis-muconate. 4-Chlorocatechol + Oxygen <=> 3-Chloro-cis,cis-muconate (R04258, EC 1.13.11.1). Catalysed by catechol 1,2-dioxygenase: catA.
- Lactoyl-CoA <=> (S)-Lactate. Lactoyl-CoA + Acetate <=> (S)-Lactate + Acetyl-CoA (R05508, EC 2.8.3.1). Catalysed by propionate CoA-transferase: RW095_19900, RW095_19910, RW095_19985, RW095_29930.
- cis-2-Chloro-4-carboxymethylenebut-2-en-1,4-olide <=> 2-Chloromaleylacetate. cis-2-Chloro-4-carboxymethylenebut-2-en-1,4-olide + H2O <=> 2-Chloromaleylacetate (R05511, EC 3.1.1.45). Catalysed by carboxymethylenebutenolidase: RW095_13610, RW095_16385, RW095_35790.
- trans-4-Carboxymethylenebut-2-en-4-olide <=> 2-Maleylacetate. trans-4-Carboxymethylenebut-2-en-4-olide + H2O <=> 2-Maleylacetate (R06838, EC 3.1.1.45). Catalysed by carboxymethylenebutenolidase: RW095_13610, RW095_16385, RW095_35790.
- Urea-1-carboxylate <=> CO2. Urea-1-carboxylate + H2O <=> 2 CO2 + 2 Ammonia (R00005, EC 3.5.1.54). Catalysed by allophanate hydrolase: atzF (RW095_12910).
- D-Mannonate <=> 2-Dehydro-3-deoxy-D-gluconate. D-Mannonate <=> 2-Dehydro-3-deoxy-D-gluconate + H2O (R05606, EC 4.2.1.8). Catalysed by mannonate dehydratase: uxuA (RW095_22065).
- Ferulate <=> Feruloyl-CoA. Ferulate + CoA + ATP <=> Feruloyl-CoA + Products of ATP breakdown (R05744, EC 6.2.1.34). Catalysed by trans-feruloyl-CoA synthase: RW095_18920.
- (4S,7R)-4-Isopropenyl-7-methyl-2-oxo-oxepanone <=> (3S)-6-Hydroxy-3-isopropenyl-heptanoate. (4S,7R)-4-Isopropenyl-7-methyl-2-oxo-oxepanone + H2O <=> (3S)-6-Hydroxy-3-isopropenyl-heptanoate (R06392, EC 3.1.1.83). Catalysed by epsilon-lactone hydrolase: RW095_37105.
- Limonene-1,2-epoxide <=> Limonene-1,2-diol. Limonene-1,2-epoxide + H2O <=> Limonene-1,2-diol (R05784, EC 3.3.2.8). Catalysed by limonene-1,2-epoxide hydrolase: RW095_29960.
- 2,5-Dichloro-carboxymethylenebut-2-en-4-olide <=> 2,5-Dichloro-4-oxohex-2-enedioate. 2,5-Dichloro-carboxymethylenebut-2-en-4-olide + H2O <=> 2,5-Dichloro-4-oxohex-2-enedioate (R06835, EC 3.1.1.45). Catalysed by carboxymethylenebutenolidase: RW095_13610, RW095_16385, RW095_35790.
- 2,5-Dichloro-4-oxohex-2-enedioate <=> 2-Chloro-3-oxoadipate. 2,5-Dichloro-4-oxohex-2-enedioate + 2 NADH + 2 H+ <=> 2-Chloro-3-oxoadipate + Hydrochloric acid + 2 NAD+ (R06848, EC 1.3.1.32). Catalysed by maleylacetate reductase: RW095_29885.
- 4-Hydroxyphenacyl alcohol <=> 4-Hydroxybenzoate. 4-Hydroxyphenacyl alcohol + Oxygen <=> 4-Hydroxybenzoate + Formate (R01305, EC 1.13.11.41). Catalysed by 2,4'-dihydroxyacetophenone dioxygenase: RW095_08760.
- 1-Methylnaphthalene <=> cis-1,2-Dihydroxy-1,2-dihydro-8-methylnaphthalene. 1-Methylnaphthalene + Oxygen + NADH + H+ <=> cis-1,2-Dihydroxy-1,2-dihydro-8-methylnaphthalene + NAD+ (R06909, EC 1.14.12.12). Catalysed by naphthalene 1,2-dioxygenase ferredoxin component: RW095_30740.
- 1-Hydroxymethylnaphthalene <=> 1-Naphthaldehyde. 1-Hydroxymethylnaphthalene + NAD+ <=> 1-Naphthaldehyde + NADH + H+ (R06917, EC 1.1.1.1). Catalysed by S-(hydroxymethyl)glutathione dehydrogenase / alcohol dehydrogenase: RW095_31910; alcohol dehydrogenase, propanol-preferring: RW095_20050, adhP.
- (2-Naphthyl)methanol <=> 2-Naphthaldehyde. (2-Naphthyl)methanol + NAD+ <=> 2-Naphthaldehyde + NADH + H+ (R06927, EC 1.1.1.1). Catalysed by S-(hydroxymethyl)glutathione dehydrogenase / alcohol dehydrogenase: RW095_31910; alcohol dehydrogenase, propanol-preferring: RW095_20050, adhP.
- (2-Naphthyl)methanol <=> cis-1,2-Dihydroxy-1,2-dihydro-7-hydroxymethylnaphthalene. (2-Naphthyl)methanol + Oxygen + NADH + H+ <=> cis-1,2-Dihydroxy-1,2-dihydro-7-hydroxymethylnaphthalene + NAD+ (R06930, EC 1.14.12.12). Catalysed by naphthalene 1,2-dioxygenase ferredoxin component: RW095_30740.
- 2-Methylnaphthalene <=> cis-1,2-Dihydroxy-1,2-dihydro-7-methylnaphthalene. 2-Methylnaphthalene + Oxygen + NADH + H+ <=> cis-1,2-Dihydroxy-1,2-dihydro-7-methylnaphthalene + NAD+ (R06937, EC 1.14.12.12). Catalysed by naphthalene 1,2-dioxygenase ferredoxin component: RW095_30740.
- 2-Phenylacetamide <=> Phenylacetic acid. 2-Phenylacetamide + H2O <=> Phenylacetic acid + Ammonia (R02540, EC 3.5.1.4). Catalysed by amidase: RW095_07610, RW095_22670, RW095_35785.
- Phenylacetonitrile <=> Phenylacetic acid. Phenylacetonitrile + 2 H2O <=> Phenylacetic acid + Ammonia (R07855, EC 3.5.5.1). Catalysed by nitrilase: RW095_03515, RW095_19630.
- Anthracene <=> Anthracene-cis-1,2-dihydrodiol. Anthracene + Oxygen + NADH + H+ <=> Anthracene-cis-1,2-dihydrodiol + NAD+ (R07704, EC 1.14.12.12). Catalysed by naphthalene 1,2-dioxygenase ferredoxin component: RW095_30740.
- Nitrobenzene <=> Catechol. Nitrobenzene + Oxygen + NADH + H+ <=> Catechol + Nitrite + NAD+ (R07706, EC 1.14.12.23). Catalysed by naphthalene 1,2-dioxygenase ferredoxin component: RW095_30740.
- 3-Hydroxy-5-oxohexanoate <=> 3-Hydroxy-5-oxohexanoyl-CoA. 3-Hydroxy-5-oxohexanoate + Acetyl-CoA <=> 3-Hydroxy-5-oxohexanoyl-CoA + Acetate (R07832, EC 2.8.3.8). Catalysed by acetate CoA/acetoacetate CoA-transferase alpha subunit: RW095_02490; acetate CoA/acetoacetate CoA-transferase beta subunit: RW095_02495.
- Benzonitrile <=> Benzoate. Benzonitrile + 2 H2O <=> Benzoate + Ammonia (R05591, EC 3.5.5.1). Catalysed by nitrilase: RW095_03515, RW095_19630.
- Benzamide <=> Benzoate. Benzamide + H2O <=> Benzoate + Ammonia (R05590, EC 3.5.1.4). Catalysed by amidase: RW095_07610, RW095_22670, RW095_35785.
- Trinitrotoluene <=> 4-Hydroxylamino-2,6-dinitrotoluene. Trinitrotoluene + 2 NADPH + 2 H+ <=> 4-Hydroxylamino-2,6-dinitrotoluene + 2 NADP+ + H2O (R08014, EC 1.-.-.-). Catalysed by N-ethylmaleimide reductase: RW095_06985, RW095_10250, RW095_15920.
- Trinitrotoluene <=> 4-Hydroxylamino-2,6-dinitrotoluene. Trinitrotoluene + 2 NADH + 2 H+ <=> 4-Hydroxylamino-2,6-dinitrotoluene + 2 NAD+ + H2O (R08017, EC 1.-.-.-). Catalysed by N-ethylmaleimide reductase: RW095_06985, RW095_10250, RW095_15920.
- Trinitrotoluene <=> 2-Hydroxylamino-4,6-dinitrotoluene. Trinitrotoluene + 2 NADH + 2 H+ <=> 2-Hydroxylamino-4,6-dinitrotoluene + 2 NAD+ + H2O (R08042, EC 1.-.-.-). Catalysed by N-ethylmaleimide reductase: RW095_06985, RW095_10250, RW095_15920.
- Links (R)-(+)-Citronellal and Citronellate. (R)-(+)-Citronellal + NAD+ + H2O <=> Citronellate + NADH + H+ (R08087, EC 1.2.1.-). Catalysed by citronellol/citronellal dehydrogenase: RW095_19550.
- Links (S)-(-)-Citronellal and Citronellate. (S)-(-)-Citronellal + NAD+ + H2O <=> Citronellate + NADH + H+ (R08096, EC 1.2.1.-). Catalysed by citronellol/citronellal dehydrogenase: RW095_19550.
- 2-Fluorobenzoate <=> 2-Fluorocyclohexadiene-cis,cis-1,2-diol-1-carboxylate. 2-Fluorobenzoate + NADH + H+ + Oxygen <=> 2-Fluorocyclohexadiene-cis,cis-1,2-diol-1-carboxylate + NAD+ (R08100, EC 1.14.12.10). Catalysed by benzoate/toluate 1,2-dioxygenase subunit alpha: RW095_28355; benzoate/toluate 1,2-dioxygenase subunit beta: benB; benzoate/toluate 1,2-dioxygenase reductase component: benC.
- 2-Fluorobenzoate <=> 6-Fluorocyclohexadiene-cis,cis-1,2-diol-1-carboxylate. 2-Fluorobenzoate + NADH + H+ + Oxygen <=> 6-Fluorocyclohexadiene-cis,cis-1,2-diol-1-carboxylate + NAD+ (R08101, EC 1.14.12.10). Catalysed by benzoate/toluate 1,2-dioxygenase subunit alpha: RW095_28355; benzoate/toluate 1,2-dioxygenase subunit beta: benB; benzoate/toluate 1,2-dioxygenase reductase component: benC.
- 3-Fluorocatechol <=> 2-Fluoro-cis,cis-muconate. 3-Fluorocatechol + Oxygen <=> 2-Fluoro-cis,cis-muconate (R08114, EC 1.13.11.1). Catalysed by catechol 1,2-dioxygenase: catA.
- 5-Fluoromuconolactone <=> 2-Maleylacetate. 5-Fluoromuconolactone + H2O <=> 2-Maleylacetate + Hydrofluoric acid (R08120, EC 3.1.1.45). Catalysed by carboxymethylenebutenolidase: RW095_13610, RW095_16385, RW095_35790.
- 4-Fluorocatechol <=> 3-Fluoro-cis,cis-muconate. 4-Fluorocatechol + Oxygen <=> 3-Fluoro-cis,cis-muconate (R08115, EC 1.13.11.1). Catalysed by catechol 1,2-dioxygenase: catA.
- 3-Fluoro-cis,cis-muconate <=> 4-Fluoromuconolactone (R08116, EC 5.5.1.1). Catalysed by muconate cycloisomerase: RW095_28340.
- 4-Fluoromuconolactone <=> 2-Maleylacetate. 4-Fluoromuconolactone + H2O <=> 2-Maleylacetate + Hydrofluoric acid (R08121, EC 3.1.1.45). Catalysed by carboxymethylenebutenolidase: RW095_13610, RW095_16385, RW095_35790.
- 3-Fluorobenzoate <=> 3-Fluorocyclohexadiene-cis,cis-1,2-diol-1-carboxylate. 3-Fluorobenzoate + NADH + Oxygen + H+ <=> 3-Fluorocyclohexadiene-cis,cis-1,2-diol-1-carboxylate + NAD+ (R08108, EC 1.14.12.10). Catalysed by benzoate/toluate 1,2-dioxygenase subunit alpha: RW095_28355; benzoate/toluate 1,2-dioxygenase subunit beta: benB; benzoate/toluate 1,2-dioxygenase reductase component: benC.
- 3-Fluorocyclohexadiene-cis,cis-1,2-diol-1-carboxylate <=> 3-Fluorocatechol. 3-Fluorocyclohexadiene-cis,cis-1,2-diol-1-carboxylate + NAD+ <=> 3-Fluorocatechol + NADH + CO2 + H+ (R08111, EC 1.3.1.25). Catalysed by dihydroxycyclohexadiene carboxylate dehydrogenase: benD.
- 3-Fluorobenzoate <=> 5-Fluorocyclohexadiene-cis,cis-1,2-diol-1-carboxylate. 3-Fluorobenzoate + NADH + H+ + Oxygen <=> 5-Fluorocyclohexadiene-cis,cis-1,2-diol-1-carboxylate + NAD+ (R08109, EC 1.14.12.10). Catalysed by benzoate/toluate 1,2-dioxygenase subunit alpha: RW095_28355; benzoate/toluate 1,2-dioxygenase subunit beta: benB; benzoate/toluate 1,2-dioxygenase reductase component: benC.
- 5-Fluorocyclohexadiene-cis,cis-1,2-diol-1-carboxylate <=> 4-Fluorocatechol. 5-Fluorocyclohexadiene-cis,cis-1,2-diol-1-carboxylate + NAD+ <=> 4-Fluorocatechol + NADH + CO2 + H+ (R08112, EC 1.3.1.25). Catalysed by dihydroxycyclohexadiene carboxylate dehydrogenase: benD.
- 4-Fluorobenzoate <=> 4-Fluorocyclohexadiene-cis,cis-1,2-diol-1-carboxylate. 4-Fluorobenzoate + NADH + H+ + Oxygen <=> 4-Fluorocyclohexadiene-cis,cis-1,2-diol-1-carboxylate + NAD+ (R08110, EC 1.14.12.10). Catalysed by benzoate/toluate 1,2-dioxygenase subunit alpha: RW095_28355; benzoate/toluate 1,2-dioxygenase subunit beta: benB; benzoate/toluate 1,2-dioxygenase reductase component: benC.
- 4-Fluorocyclohexadiene-cis,cis-1,2-diol-1-carboxylate <=> 4-Fluorocatechol. 4-Fluorocyclohexadiene-cis,cis-1,2-diol-1-carboxylate + NAD+ <=> 4-Fluorocatechol + NADH + CO2 + H+ (R08113, EC 1.3.1.25). Catalysed by dihydroxycyclohexadiene carboxylate dehydrogenase: benD.
- L-Fucose <=> L-Fucono-1,5-lactone. L-Fucose + NAD+ <=> L-Fucono-1,5-lactone + NADH + H+ (R08926, EC 1.1.1.122). Catalysed by D-threo-aldose 1-dehydrogenase: RW095_06150, RW095_10295, RW095_15505, RW095_17095.
- L-Fucono-1,5-lactone <=> L-Fuconate. L-Fucono-1,5-lactone + H2O <=> L-Fuconate (R10689, EC 3.1.1.120). Catalysed by L-fucono-1,5-lactonase: RW095_15510.
- L-Fuconate <=> 2-Dehydro-3-deoxy-L-fuconate. L-Fuconate <=> 2-Dehydro-3-deoxy-L-fuconate + H2O (R03688, EC 4.2.1.68). Catalysed by L-fuconate dehydratase: RW095_25015.
- 2-Dehydro-3-deoxy-L-fuconate <=> 2,4-Diketo-3-deoxy-L-fuconate. 2-Dehydro-3-deoxy-L-fuconate + NAD+ <=> 2,4-Diketo-3-deoxy-L-fuconate + NADH + H+ (R10690, EC 1.1.1.434). Catalysed by 2-dehydro-3-deoxy-L-fuconate 4-dehydrogenase: RW095_15515.
- Tetrachlorocatechol <=> Tetrachloro-cis,cis-muconate. Tetrachlorocatechol + Oxygen <=> Tetrachloro-cis,cis-muconate (R09134, EC 1.13.11.1). Catalysed by catechol 1,2-dioxygenase: catA.
- 2,3,5-Trichlorodienelactone <=> 2,3,5-Trichloromaleylacetate. 2,3,5-Trichlorodienelactone + H2O <=> 2,3,5-Trichloromaleylacetate (R09136, EC 3.1.1.45). Catalysed by carboxymethylenebutenolidase: RW095_13610, RW095_16385, RW095_35790.
- 2,3,5-Trichloromaleylacetate <=> 2,4-Dichloro-3-oxoadipate. 2,3,5-Trichloromaleylacetate + 2 NADH + 2 H+ <=> 2,4-Dichloro-3-oxoadipate + 2 NAD+ + Hydrochloric acid (R09137, EC 1.3.1.32). Catalysed by maleylacetate reductase: RW095_29885.
- 2,3,5-Trichloromaleylacetate <=> 2,4-Dichloro-3-oxoadipate. 2,3,5-Trichloromaleylacetate + 2 NADPH + 2 H+ <=> 2,4-Dichloro-3-oxoadipate + 2 NADP+ + Hydrochloric acid (R09138, EC 1.3.1.32). Catalysed by maleylacetate reductase: RW095_29885.
- Benzo[a]pyrene <=> Benzo[a]pyrene-cis-9,10-dihydrodiol. Benzo[a]pyrene + Oxygen + NADH + H+ <=> Benzo[a]pyrene-cis-9,10-dihydrodiol + NAD+ (R09159, EC 1.14.12.12). Catalysed by naphthalene 1,2-dioxygenase ferredoxin component: RW095_30740.
- 3-Chloro-2-methyldienelactone <=> 3-Chloro-2-methylmaleylacetate. 3-Chloro-2-methyldienelactone + H2O <=> 3-Chloro-2-methylmaleylacetate (R09220, EC 3.1.1.45). Catalysed by carboxymethylenebutenolidase: RW095_13610, RW095_16385, RW095_35790.
- 2-Chloro-5-methyl-cis-dienelactone <=> 2-Chloro-5-methylmaleylacetate. 2-Chloro-5-methyl-cis-dienelactone + H2O <=> 2-Chloro-5-methylmaleylacetate (R09222, EC 3.1.1.45). Catalysed by carboxymethylenebutenolidase: RW095_13610, RW095_16385, RW095_35790.
- 2-Chloro-5-methylmaleylacetate <=> 5-Methylmaleylacetate. 2-Chloro-5-methylmaleylacetate + NADH + H+ <=> 5-Methylmaleylacetate + NAD+ + Hydrochloric acid (R09223, EC 1.3.1.32). Catalysed by maleylacetate reductase: RW095_29885.
- 5-Methylmaleylacetate <=> 2-Methyl-3-oxoadipate. 5-Methylmaleylacetate + NADH + H+ <=> 2-Methyl-3-oxoadipate + NAD+ (R09224, EC 1.3.1.32). Catalysed by maleylacetate reductase: RW095_29885.
- 2,4-Dinitrotoluene <=> 4-Methyl-5-nitrocatechol. 2,4-Dinitrotoluene + NADH + Oxygen + H+ <=> 4-Methyl-5-nitrocatechol + NAD+ + Nitrite (R09233, EC 1.14.12.24). Catalysed by naphthalene 1,2-dioxygenase ferredoxin component: RW095_30740.
- (4S)-Limonene-1,2-epoxide <=> (1R,2R,4S)-Limonene-1,2-diol. (4S)-Limonene-1,2-epoxide + H2O <=> (1R,2R,4S)-Limonene-1,2-diol (R09387, EC 3.3.2.8). Catalysed by limonene-1,2-epoxide hydrolase: RW095_29960.
- Ethanol <=> Acetaldehyde. Ethanol + Ubiquinone <=> Acetaldehyde + Ubiquinol (R09479, EC 1.1.5.5). Catalysed by alcohol dehydrogenase (quinone), cytochrome c subunit: RW095_08935.
- 3,4-Didehydroadipyl-CoA semialdehyde <=> 3,4-Didehydroadipyl-CoA. 3,4-Didehydroadipyl-CoA semialdehyde + NADP+ + H2O <=> 3,4-Didehydroadipyl-CoA + NADPH + H+ (R09554, EC 1.2.1.77). Catalysed by 3,4-dehydroadipyl-CoA semialdehyde dehydrogenase: RW095_24730.
- 1D-chiro-Inositol <=> 1-Keto-D-chiro-inositol. 1D-chiro-Inositol + NAD+ <=> 1-Keto-D-chiro-inositol + NADH + H+ (R09951, EC 1.1.1.369). Catalysed by myo-inositol 2-dehydrogenase / D-chiro-inositol 1-dehydrogenase: iolG, RW095_24315.
- Links beta-Citronellol and (R)-(+)-Citronellal. beta-Citronellol + NAD+ <=> (R)-(+)-Citronellal + NADH + H+ (R10125, EC 1.1.1.-). Catalysed by citronellol/citronellal dehydrogenase: RW095_19550.
- Links (-)-Citronellol and (S)-(-)-Citronellal. (-)-Citronellol + NAD+ <=> (S)-(-)-Citronellal + NADH + H+ (R10126, EC 1.1.1.-). Catalysed by citronellol/citronellal dehydrogenase: RW095_19550.
- Methanesulfonic acid <=> Sulfite. Methanesulfonic acid + Reduced FMN + Oxygen <=> FMN + Sulfite + H2O + Formaldehyde (R10206, EC 1.14.14.34, 1.14.14.5). Catalysed by FMN reductase: RW095_19175; alkanesulfonate monooxygenase: RW095_09010, ssuD (RW095_26625), RW095_30290.
- Furfural <=> 2-Furoate. Furfural + H2O + Oxygen <=> 2-Furoate + Hydrogen peroxide (R10212). Catalysed by 5-(hydroxymethyl)furfural/furfural oxidase: RW095_17780, RW095_28670.
- 2-Furoate <=> 2-Furoyl-CoA. ATP + 2-Furoate + CoA <=> AMP + Diphosphate + 2-Furoyl-CoA (R02986, EC 6.2.1.31). Catalysed by 2-furoate---CoA ligase: RW095_28680.
- 2-Furoyl-CoA <=> S-(5-Hydroxy-2-furoyl)-CoA. 2-Furoyl-CoA + Acceptor + H2O <=> S-(5-Hydroxy-2-furoyl)-CoA + Reduced acceptor (R02987, EC 1.3.99.8). Catalysed by 2-furoyl-CoA dehydrogenase large subunit: RW095_28695; 2-furoyl-CoA dehydrogenase FAD binding subunit: RW095_28690; 2-furoyl-CoA dehydrogenase 2Fe-2S iron sulfur subunit: RW095_28685.
- 2-Oxoglutaryl-CoA <=> 2-Oxoglutarate. 2-Oxoglutaryl-CoA + H2O <=> 2-Oxoglutarate + CoA (R10210). Catalysed by 2-oxoglutaroyl-CoA hydrolase: RW095_28675.
- L-Rhamnose <=> L-Rhamnono-1,4-lactone. L-Rhamnose + NADP+ <=> L-Rhamnono-1,4-lactone + NADPH + H+ (R10788, EC 1.1.1.377, 1.1.1.378). Catalysed by L-rhamnose 1-dehydrogenase: RW095_19230.
- 5-Hydroxymethyl-2-furaldehyde <=> 2,5-Furandicarboxylate. 5-Hydroxymethyl-2-furaldehyde + 3 Oxygen + 2 H2O <=> 2,5-Furandicarboxylate + 3 Hydrogen peroxide (R10858, EC 1.1.3.47). Catalysed by 5-(hydroxymethyl)furfural/furfural oxidase: RW095_17780, RW095_28670.
- 2,5-Furandicarboxylate <=> 2-Furoate. 2,5-Furandicarboxylate <=> 2-Furoate + CO2 (R10213). Catalysed by 2,5-furandicarboxylate decarboxylase 1: RW095_28705; 2,5-furandicarboxylate decarboxylase 2: RW095_28700.
- L-Rhamnose <=> L-Rhamnono-1,4-lactone. L-Rhamnose + NAD+ <=> L-Rhamnono-1,4-lactone + NADH + H+ (R10995, EC 1.1.1.378). Catalysed by L-rhamnose 1-dehydrogenase: RW095_19230.
- 2,4-Dimethylphenol <=> 4-Hydroxy-3-methylbenzaldehyde. 2,4-Dimethylphenol + 4 Oxidized azurin + H2O <=> 4-Hydroxy-3-methylbenzaldehyde + 4 Reduced azurin + 4 H+ (R11194, EC 1.17.9.1). Catalysed by 4-cresol dehydrogenase (hydroxylating) flavoprotein subunit: RW095_29525.
- 3,24-Dioxocholest-4-en-26-oyl-CoA <=> 3-Oxochol-4-en-24-oyl-CoA. 3,24-Dioxocholest-4-en-26-oyl-CoA + CoA <=> 3-Oxochol-4-en-24-oyl-CoA + Propanoyl-CoA (R13467, EC 2.3.1.16). Catalysed by acetyl-CoA acyltransferase: RW095_37255.
- 3,22-Dioxochol-4-en-24-oyl-CoA <=> 3-Oxopregnene-20-carboxyl-CoA. 3,22-Dioxochol-4-en-24-oyl-CoA + CoA <=> 3-Oxopregnene-20-carboxyl-CoA + Acetyl-CoA (R13471, EC 2.3.1.16). Catalysed by acetyl-CoA acyltransferase: RW095_37255.
- 3-[(3aS,4S,5R,7aS)-5-Hydroxy-7a-methyl-1-oxooctahydro-1H-inden-4-yl]-3-oxopropanoyl-CoA <=> (3aS,4S,5R,7aS)-5-Hydroxy-7a-methyl-1-oxooctahydro-1H-indene-4-carboxyl-CoA + Acetyl-CoA. 3-[(3aS,4S,5R,7aS)-5-Hydroxy-7a-methyl-1-oxooctahydro-1H-inden-4-yl]-3-oxopropanoyl-CoA + CoA <=> (3aS,4S,5R,7aS)-5-Hydroxy-7a-methyl-1-oxooctahydro-1H-indene-4-carboxyl-CoA + Acetyl-CoA (R13479, EC 2.3.1.16). Catalysed by acetyl-CoA acyltransferase: RW095_37255.
- 9-Carboxy-6-methyl-3,7-dioxononanoyl-CoA <=> 7-Carboxy-4-methyl-5-oxoheptanoyl-CoA. 9-Carboxy-6-methyl-3,7-dioxononanoyl-CoA + CoA <=> 7-Carboxy-4-methyl-5-oxoheptanoyl-CoA + Acetyl-CoA (R13483, EC 2.3.1.16). Catalysed by acetyl-CoA acyltransferase: RW095_37255.
- Guanidine <=> Carboxyguanidine. ATP + Guanidine + HCO3- <=> ADP + Orthophosphate + Carboxyguanidine (R13626, EC 6.3.4.26). Catalysed by urea/guanidine carboxylase: RW095_08335, uca (RW095_12915), RW095_19745.

## Other genes on the map
- kduI (RW095_28780): 5-dehydro-4-deoxy-D-glucuronate isomerase [K01815; EC 5.3.1.17]
- RW095_11075: RbsD/FucU domain-containing protein [K02431; EC 5.1.3.29]
- fdx (RW095_25290): ISC system 2Fe-2S type ferredoxin [K04755]
- RW095_18865: calcium incorporation protein MxaA [K16256]
- RW095_18870: VWA domain-containing protein [K16257]
- RW095_18875: tetratricopeptide repeat protein [K16258]
- RW095_18880: MxaL protein [K16259]
- RW095_18930: p-hydroxycinnamoyl CoA hydratase/lyase [K18383; EC 4.1.2.61]

The pathway described above: Microbial metabolism in diverse environments - Paraburkholderia kirstenboschensis
KEGG pathway pkf01120

## Modules complete in this genome
- Pentose phosphate pathway (Pentose phosphate cycle) (M00004)
- Pentose phosphate pathway, oxidative phase, glucose-6P => ribulose-5P (M00006)
- Pentose phosphate pathway, non-oxidative phase, fructose-6P => ribose-5P (M00007)
- Entner-Doudoroff pathway, glucose-6P => glyceraldehyde-3P + pyruvate (M00008)
- Homoprotocatechuate degradation, homoprotocatechuate => 2-oxohept-3-enedioate (M00533)
- Benzoate degradation, benzoate => catechol / methylbenzoate => methylcatechol (M00551)
- Catechol ortho-cleavage, catechol => 3-oxoadipate (M00568)
- Phosphate acetyltransferase-acetate kinase pathway, acetyl-CoA => acetate (M00579)
- CAM (Crassulacean acid metabolism), dark (M00168)
- Reductive pentose phosphate cycle (Calvin cycle) (M00165)
- Methylcitrate cycle (M00982)

## Related pathways
- Glycolysis / Gluconeogenesis; Citrate cycle (TCA cycle); Pentose phosphate pathway; Fructose and mannose metabolism; Ascorbate and aldarate metabolism; Purine metabolism; Glycine, serine and threonine metabolism; Lysine biosynthesis; Lysine degradation; Tyrosine metabolism; Phenylalanine metabolism; Chlorocyclohexane and chlorobenzene degradation; Benzoate degradation; Fluorobenzoate degradation; Furfural degradation; Phosphonate and phosphinate metabolism; Inositol phosphate metabolism; Pyruvate metabolism; Dioxin degradation; Xylene degradation; Toluene degradation; Polycyclic aromatic hydrocarbon degradation; Chloroalkane and chloroalkene degradation; Naphthalene degradation; Aminobenzoate degradation; Glyoxylate and dicarboxylate metabolism; Nitrotoluene degradation; Ethylbenzene degradation; Styrene degradation; Methane metabolism; Carbon fixation by Calvin cycle; Other carbon fixation pathways; Vitamin B6 metabolism; Nicotinate and nicotinamide metabolism; Atrazine degradation; Limonene degradation; Pinene, camphor and geraniol degradation; Nitrogen metabolism; Sulfur metabolism; Caprolactam degradation
